Pinene, camphor and geraniol degradation - Afipia carboxidovorans OM5 (Mississippi)
KEGG pathway oca00907
Organism: Afipia carboxidovorans OM5 (Mississippi) (Prokaryotes > Bacteria > Alphaproteobacteria > Afipia)
Derived from the reference map by orthology, which does not show that the pathway is active here.
Class: Metabolism > Metabolism of terpenoids and polyketides

## Reactions
(2E)-5-Methylhexa-2,4-dienoyl-CoA => 3-Hydroxy-5-methylhex-4-enoyl-CoA. (2E)-5-Methylhexa-2,4-dienoyl-CoA + H2O <=> 3-Hydroxy-5-methylhex-4-enoyl-CoA (R08093, EC 4.2.1.17). Catalysed by 3-hydroxyacyl-CoA dehydrogenase / enoyl-CoA hydratase / 3-hydroxybutyryl-CoA epimerase: OCAR_5223.
3-Hydroxy-5-methylhex-4-enoyl-CoA => 5-Methyl-3-oxo-4-hexenoyl-CoA. 3-Hydroxy-5-methylhex-4-enoyl-CoA + NAD+ <=> 5-Methyl-3-oxo-4-hexenoyl-CoA + NADH + H+ (R08094, EC 1.1.1.35). Catalysed by 3-hydroxyacyl-CoA dehydrogenase / enoyl-CoA hydratase / 3-hydroxybutyryl-CoA epimerase: OCAR_5223.
cis-2-Methyl-5-isopropylhexa-2,5-dienoyl-CoA => 3-Hydroxy-2,6-dimethyl-5-methylene-heptanoyl-CoA. cis-2-Methyl-5-isopropylhexa-2,5-dienoyl-CoA + H2O <=> 3-Hydroxy-2,6-dimethyl-5-methylene-heptanoyl-CoA (R06411, EC 4.2.1.17). Catalysed by 3-hydroxyacyl-CoA dehydrogenase / enoyl-CoA hydratase / 3-hydroxybutyryl-CoA epimerase: OCAR_5223.
trans-2-Methyl-5-isopropylhexa-2,5-dienoyl-CoA => 3-Hydroxy-2,6-dimethyl-5-methylene-heptanoyl-CoA. trans-2-Methyl-5-isopropylhexa-2,5-dienoyl-CoA + H2O <=> 3-Hydroxy-2,6-dimethyl-5-methylene-heptanoyl-CoA (R06412, EC 4.2.1.17). Catalysed by 3-hydroxyacyl-CoA dehydrogenase / enoyl-CoA hydratase / 3-hydroxybutyryl-CoA epimerase: OCAR_5223.
Links (R)-(+)-Citronellal and Citronellate. (R)-(+)-Citronellal + NAD+ + H2O <=> Citronellate + NADH + H+ (R08087, EC 1.2.1.-). Catalysed by citronellol/citronellal dehydrogenase: OCAR_4340.
Links (S)-(-)-Citronellal and Citronellate. (S)-(-)-Citronellal + NAD+ + H2O <=> Citronellate + NADH + H+ (R08096, EC 1.2.1.-). Catalysed by citronellol/citronellal dehydrogenase: OCAR_4340.
Links beta-Citronellol and (R)-(+)-Citronellal. beta-Citronellol + NAD+ <=> (R)-(+)-Citronellal + NADH + H+ (R10125, EC 1.1.1.-). Catalysed by citronellol/citronellal dehydrogenase: OCAR_4340.
Links (-)-Citronellol and (S)-(-)-Citronellal. (-)-Citronellol + NAD+ <=> (S)-(-)-Citronellal + NADH + H+ (R10126, EC 1.1.1.-). Catalysed by citronellol/citronellal dehydrogenase: OCAR_4340.
